tetrapyrrole biosynthesis I (from glutamate) in an organism or community that the file does not name
Subsystem of MGYG000316747.gff (ParkinsonLab/ChickenGIT_modeling), a genome-scale metabolic model of an organism or community that the file does not name. It holds 4 reactions and 4 genes.

- 2 5-Aminolevulinate -> H+ + 2 H2O + Porphobilinogen in the cytosol. 5-aminolevulinate hydro-lyase (adding 5-aminolevulinate and cyclizing; porphobilinogen-forming) (EC 4.2.1.24), encoded by MGYG000316747_11_18753_19646.
- 5-Aminolevulinate <-> L-Glutamate1-semialdehyde in the cytosol. (S)-4-Amino-5-oxopentanoate 4,5-aminomutase (EC 5.4.3.8), encoded by MGYG000316747_11_19700_20926.
- Hydroxymethylbilane <-> H2O + UroporphyrinogenIII in the cytosol. Hydroxymethylbilane hydro-lyase(cyclizing) (EC 4.2.1.75), encoded by MGYG000316747_11_17272_18687.
- ATP + L-Glutamate + tRNA-Glu -> H+ + AMP + PPi + L-Glutamyl-tRNA-Glu in the cytosol. L-Glutamate:tRNA(Glu) ligase (AMP-forming) (EC 6.1.1.17), encoded by MGYG000316747_2_76267_77787.

Genes: MGYG000316747_11_18753_19646, MGYG000316747_11_19700_20926, MGYG000316747_11_17272_18687, MGYG000316747_2_76267_77787